De Novo Triacylglycerol Biosynthesis TG(22:0/20:0/18:2(9Z,12Z)) (SMP0019576, PW020451)

Organism: Homo sapiens
Category: Metabolic

Summary:
A triglyceride (TG, triacylglycerol, TAG, or triacylglyceride) is an ester derived from glycerol and three fatty acids. Triglycerides are the main constituents of body fat in humans and other animals, as well as vegetable fat. They are also present in the blood to enable the bidirectional transference of adipose fat and blood glucose from the liver, and are a major component of human skin oils. (Wikipedia) De novo biosynthesis of triglycerides is also known as the phosphatidic acid pathway, and it is mainly associated with the liver and adipose tissue. All membrane-localized enzymes are coloured dark green in the image. First, dihydroxyacetone phosphate (or glycerone phosphate) from glycolysis is used by the cytosolic enzyme glycerol-3-phosphate dehydrogenase [NAD(+)] to synthesize sn-glycerol 3-phosphate. Second, the mitochondrial outer membrane enzyme glycerol-3-phosphate acyltransferase esterifies an acyl-group to the sn-1 position of sn-glycerol 3-phosphate to form 1-acyl-sn-glycerol 3-phosphate (lysophosphatidic acid or LPA). The next three steps are localized to the endoplasmic reticulum membrane. The enzyme 1-acyl-sn-glycerol-3-phosphate acyltransferase converts LPA into phosphatidic acid (1,2-diacyl-sn-glycerol 3-phosphate) by esterifying an acyl-group to the sn-2 position of the glycerol backbone. Next, magnesium-dependent phosphatidate phosphatase catalyzes the conversion of phosphatidic acid into diacylglycerol. Last, the enzyme diacylglycerol O-acyltransferase synthesizes triacylglycerol from diacylglycerol and a fatty acyl-CoA.

Proteins:
Glycerol-3-phosphate acyltransferase 1, mitochondrial (GPAM, Q9HCL2); Glycerol-3-phosphate dehydrogenase [NAD(+)], cytoplasmic (GPD1, P21695); 1-acyl-sn-glycerol-3-phosphate acyltransferase alpha (AGPAT1, Q99943); Diacylglycerol O-acyltransferase 1 (DGAT1, O75907); Phosphatidate phosphatase LPIN1 (LPIN1, Q14693)

Metabolites:
Coenzyme A; DG(22:0/20:0/0:0); Dihydroxyacetone phosphate; Docosanoyl-CoA; Eicosanoyl-CoA; Glycerol 3-phosphate; Hydrogen Ion; LPA(22:0/0:0); Linoleoyl-CoA; NAD; NADH; PA(22:0/20:0); Phosphate; TG(22:0/20:0/18:2(9Z,12Z)); Water

Reactions:
1. NADH + Dihydroxyacetone phosphate + Hydrogen Ion => NAD + Glycerol 3-phosphate; catalysed by Glycerol-3-phosphate dehydrogenase [NAD(+)], cytoplasmic (GPD1)
2. Docosanoyl-CoA + Glycerol 3-phosphate => Coenzyme A + LPA(22:0/0:0); catalysed by Glycerol-3-phosphate acyltransferase 1, mitochondrial (GPAM)
3. Eicosanoyl-CoA + LPA(22:0/0:0) => Coenzyme A + PA(22:0/20:0); catalysed by 1-acyl-sn-glycerol-3-phosphate acyltransferase alpha (AGPAT1)
4. Water + PA(22:0/20:0) => DG(22:0/20:0/0:0) + Phosphate; catalysed by Phosphatidate phosphatase LPIN1 (LPIN1)
5. Linoleoyl-CoA + DG(22:0/20:0/0:0) => Coenzyme A + TG(22:0/20:0/18:2(9Z,12Z)); catalysed by Diacylglycerol O-acyltransferase 1 (DGAT1)

Linked pathways:
Glycolysis via Dihydroxyacetone phosphate

References:
PMID 18238778, PMID 21873652, PMID 16214399, PMID 8944226, PMID 24549054, PMID 7772607, PMID 14702039, PMID 17974005